One subsystem of model_ppu4 (SystemsBioinformatics/pub-data), a genome-scale metabolic model of Pseudomonas putida KT2440: 10 reactions and 4 genes.

1. R02558 (Prunasin+H2O<=>Mandelonitrile+D-Glucose)
   Prunasin + H2O <-> D-Glucose + Mandelonitrile  (C 00001)
   Genes: PP_1403
   KEGG R02558

2. R02985 (Prunasin+D-Glucose<=>Amygdalin+H2O)
   D-Glucose + Prunasin <-> Amygdalin + H2O  (C 00001)
   Genes: PP_1403
   KEGG R02985

3. R10030 ((E)-2-Methylbutanaloxime<=>(Z)-2-Methylbutanaloxime)
   (E)-2-Methylbutanal oxime <-> (Z)-2-Methylbutanal oxime  (C 00001)
   KEGG R10030

4. R10040 (Linamarin+H2O<=>Acetonecyanohydrin+beta-D-Glucose)
   Linamarin + H2O <-> Acetone cyanohydrin + beta-D-Glucose  (C 00001)
   Genes: PP_1403
   KEGG R10040

5. R10039 (Lotaustralin+H2O<=>(2R)-2-Hydroxy-2-methylbutanenitrile+beta-D-Glucose)
   Lotaustralin + H2O <-> (2R)-2-Hydroxy-2-methylbutanenitrile + beta-D-Glucose  (C 00001)
   Genes: PP_1403
   KEGG R10039

6. R10035 (Dhurrin+H2O<=>(S)-4-Hydroxymandelonitrile+beta-D-Glucose)
   Dhurrin + H2O <-> (S)-4-Hydroxymandelonitrile + beta-D-Glucose  (C 00001)
   Genes: PP_1403
   KEGG R10035

7. R10041 ((E)-Phenylacetaldoxime<=>(Z)-Phenylacetaldehydeoxime)
   (E)-Phenylacetaldoxime <-> (Z)-Phenylacetaldehyde oxime  (C 00001)
   KEGG R10041

8. R10034 ((E)-2-Methylpropanaloxime<=>(Z)-2-Methylpropanaloxime)
   (E)-2-Methylpropanal oxime <-> (Z)-2-Methylpropanal oxime  (C 00001)
   KEGG R10034

9. R00485 (L-Asparagine+H2O<=>L-Aspartate+Ammonia)
   L-Asparagine + H2O <-> L-Aspartate + Ammonia  (C 00001)
   Genes: PP_1160 or PP_0495
   KEGG R00485

10. R00483 (ATP+L-Aspartate+Ammonia<=>AMP+Diphosphate+L-Asparagine)
   L-Aspartate + Ammonia + ATP <-> L-Asparagine + Diphosphate + AMP  (C 00001)
   Genes: PP_1750
   KEGG R00483

Genes: PP_1403, PP_1160, PP_0495, PP_1750

Subsystem: Cyanoamino acid metabolism